Microbial metabolism in diverse environments - Janibacter cremeus (part 2 of 2)
KEGG pathway jcr01120
Organism: Janibacter cremeus (Prokaryotes > Bacteria > Actinomycetota > Janibacter)
Derived from the reference map by orthology, which does not show that the pathway is active here.
Only part of this genome's gene assignments is listed here.

Further reactions:
* Pyruvate + Succinate semialdehyde <=> 2,4-Dihydroxyhept-2-enedioate. Succinate semialdehyde + Pyruvate <=> 2,4-Dihydroxyhept-2-enedioate (R01647, EC 4.1.2.52). Catalysed by 4-hydroxy-2-oxoheptanedioate aldolase: O9K63_11175.
* Succinate semialdehyde <=> Succinate. Succinate semialdehyde + NAD+ + H2O <=> Succinate + NADH + H+ (R00713, EC 1.2.1.16). Catalysed by succinate-semialdehyde dehydrogenase / glutarate-semialdehyde dehydrogenase: O9K63_01595, O9K63_04215, O9K63_08210, O9K63_11290.
* Succinate semialdehyde <=> Succinate. Succinate semialdehyde + NADP+ + H2O <=> Succinate + NADPH + H+ (R00714, EC 1.2.1.16, 1.2.1.79). Catalysed by succinate-semialdehyde dehydrogenase / glutarate-semialdehyde dehydrogenase: O9K63_01595, O9K63_04215, O9K63_08210, O9K63_11290.
* (S)-3-Hydroxybutanoyl-CoA <=> Acetoacetyl-CoA. (S)-3-Hydroxybutanoyl-CoA + NADP+ <=> Acetoacetyl-CoA + NADPH + H+ (R01976, EC 1.1.1.157). Catalysed by 3-hydroxybutyryl-CoA dehydrogenase: O9K63_00780, O9K63_07735, O9K63_16240.
* Oxaloacetate <=> Phosphoenolpyruvate. GTP + Oxaloacetate <=> GDP + Phosphoenolpyruvate + CO2 (R00431, EC 4.1.1.32). Catalysed by phosphoenolpyruvate carboxykinase (GTP): O9K63_09720.
* Oxaloacetate <=> Phosphoenolpyruvate. ITP + Oxaloacetate <=> IDP + Phosphoenolpyruvate + CO2 (R00726, EC 4.1.1.32). Catalysed by phosphoenolpyruvate carboxykinase (GTP): O9K63_09720.
* L-Glutamate <=> L-Glutamine. 2 L-Glutamate + NADP+ <=> L-Glutamine + 2-Oxoglutarate + NADPH + H+ (R00114, EC 1.4.1.13). Catalysed by glutamate synthase (NADPH) large chain: gltB; glutamate synthase (NADPH) small chain: O9K63_05370.
* L-Glutamate <=> 2-Oxoglutarate. L-Glutamate + NAD+ + H2O <=> 2-Oxoglutarate + Ammonia + NADH + H+ (R00243, EC 1.4.1.2, 1.4.1.3). Catalysed by glutamate dehydrogenase (NAD(P)+): O9K63_09800, O9K63_11335; glutamate dehydrogenase: O9K63_07515.
* 2-Oxoglutarate <=> Succinyl-CoA. 2-Oxoglutarate + CoA + NAD+ <=> Succinyl-CoA + CO2 + NADH + H+ (R08549, EC 1.2.1.105). Catalysed by dihydrolipoyl dehydrogenase: lpdA; multifunctional 2-oxoglutarate metabolism enzyme: O9K63_00555.
* 4-Aminobutanoate <=> Succinate semialdehyde. 4-Aminobutanoate + 2-Oxoglutarate <=> Succinate semialdehyde + L-Glutamate (R01648, EC 2.6.1.19). Catalysed by 4-aminobutyrate aminotransferase: O9K63_11295.
* L-Glutamate <=> L-Glutamyl-tRNA(Glu). tRNA(Glu) + L-Glutamate + ATP <=> L-Glutamyl-tRNA(Glu) + Diphosphate + AMP (R05578, EC 6.1.1.17). Catalysed by glutamyl-tRNA synthetase: gltX (O9K63_01180).
* L-Glutamyl-tRNA(Glu) <=> (S)-4-Amino-5-oxopentanoate. L-Glutamyl-tRNA(Glu) + NADPH + H+ <=> (S)-4-Amino-5-oxopentanoate + tRNA(Glu) + NADP+ (R04109, EC 1.2.1.70). Catalysed by glutamyl-tRNA reductase: O9K63_08725.
* (S)-4-Amino-5-oxopentanoate <=> 5-Aminolevulinate. 5-Aminolevulinate <=> (S)-4-Amino-5-oxopentanoate (R02272, EC 5.4.3.8). Catalysed by glutamate-1-semialdehyde 2,1-aminomutase: hemL (O9K63_08700).
* 5-Aminolevulinate <=> Porphobilinogen. 2 5-Aminolevulinate <=> Porphobilinogen + 2 H2O (R00036, EC 4.2.1.24). Catalysed by porphobilinogen synthase: hemB (O9K63_08710).
* Porphobilinogen <=> Hydroxymethylbilane. 4 Porphobilinogen + H2O <=> Hydroxymethylbilane + 4 Ammonia (R00084, EC 2.5.1.61). Catalysed by hydroxymethylbilane synthase: hemC (O9K63_08720).
* Hydroxymethylbilane <=> Uroporphyrinogen III. Hydroxymethylbilane <=> Uroporphyrinogen III + H2O (R03165, EC 4.2.1.75). Catalysed by uroporphyrinogen-III synthase: O9K63_07325, O9K63_07340; uroporphyrinogen III methyltransferase / synthase: O9K63_08715.
* Uroporphyrinogen III <=> Precorrin 2. 2 S-Adenosyl-L-methionine + Uroporphyrinogen III <=> 2 S-Adenosyl-L-homocysteine + Precorrin 2 (R03194, EC 2.1.1.107). Catalysed by uroporphyrin-III C-methyltransferase: cobA (O9K63_01715); uroporphyrinogen III methyltransferase / synthase: O9K63_08715.
* 3-Phospho-D-glycerate <=> 3-Phosphonooxypyruvate. 3-Phospho-D-glycerate + NAD+ <=> 3-Phosphonooxypyruvate + NADH + H+ (R01513, EC 1.1.1.95). Catalysed by D-3-phosphoglycerate dehydrogenase / 2-oxoglutarate reductase: serA (O9K63_08265).
* D-Fructose 6-phosphate <=> D-Erythrose 4-phosphate. D-Fructose 6-phosphate + Orthophosphate <=> Acetyl phosphate + D-Erythrose 4-phosphate + H2O (R00761, EC 4.1.2.22). Catalysed by xylulose-5-phosphate/fructose-6-phosphate phosphoketolase: O9K63_13535.
* D-Fructose 6-phosphate <=> D-Fructose 1,6-bisphosphate. Diphosphate + D-Fructose 6-phosphate <=> Orthophosphate + D-Fructose 1,6-bisphosphate (R00764, EC 2.7.1.90). Catalysed by diphosphate-dependent phosphofructokinase: O9K63_09500.
* D-Ribose 5-phosphate <=> 5-Phospho-alpha-D-ribose 1-diphosphate. ATP + D-Ribose 5-phosphate <=> AMP + 5-Phospho-alpha-D-ribose 1-diphosphate (R01049, EC 2.7.6.1). Catalysed by ribose-phosphate pyrophosphokinase: O9K63_08535.
* L-Serine <=> O-Acetyl-L-serine. L-Serine + Acetyl-CoA <=> O-Acetyl-L-serine + CoA (R00586, EC 2.3.1.30). Catalysed by serine O-acetyltransferase: cysE (O9K63_09830).
* Hydrogen sulfide + O-Acetyl-L-serine <=> Acetate + L-Cysteine. O-Acetyl-L-serine + Hydrogen sulfide <=> L-Cysteine + Acetate (R00897, EC 2.5.1.47). Catalysed by cysteine synthase: cysK (O9K63_09835).
* L-Serine <=> 5,10-Methylenetetrahydromethanopterin. L-Serine + 5,6,7,8-Tetrahydromethanopterin <=> 5,10-Methylenetetrahydromethanopterin + Glycine + H2O (R09099, EC 2.1.2.1). Catalysed by glycine hydroxymethyltransferase: O9K63_00660.
* 2-Phospho-D-glycerate <=> 3-Phospho-D-glycerate (R01518, EC 5.4.2.11). Catalysed by 2,3-bisphosphoglycerate-dependent phosphoglycerate mutase: O9K63_01825, O9K63_14070.
* alpha-D-Glucose 6-phosphate <=> beta-D-Fructose 6-phosphate (R02740, EC 5.3.1.9). Catalysed by glucose-6-phosphate isomerase: O9K63_05120.
* Homogentisate <=> 4-Maleylacetoacetate. Homogentisate + Oxygen <=> 4-Maleylacetoacetate (R02519, EC 1.13.11.5). Catalysed by homogentisate 1,2-dioxygenase: O9K63_02725.
* Formate <=> CO2. Formate + NAD+ <=> H+ + CO2 + NADH (R00519, EC 1.17.1.9). Catalysed by formate dehydrogenase major subunit: O9K63_11190; formate dehydrogenase iron-sulfur subunit: O9K63_11195.
* Benzoyl-CoA <=> 2,3-Epoxy-2,3-dihydrobenzoyl-CoA. Benzoyl-CoA + NADPH + H+ + Oxygen <=> 2,3-Epoxy-2,3-dihydrobenzoyl-CoA + NADP+ + H2O (R09555, EC 1.14.13.208). Catalysed by benzoyl-CoA 2,3-epoxidase subunit B: boxB (O9K63_16250).
* 2,3-Dihydroxytoluene <=> 2-Hydroxy-6-keto-2,4-heptadienoate. 2,3-Dihydroxytoluene + Oxygen <=> 2-Hydroxy-6-keto-2,4-heptadienoate (R04089, EC 1.13.11.2). Catalysed by catechol 2,3-dioxygenase: O9K63_12525.
* Formaldehyde <=> Formate. Formaldehyde + NAD+ + H2O <=> Formate + NADH + H+ (R00604, EC 1.2.1.46). Catalysed by glutathione-independent formaldehyde dehydrogenase: O9K63_11725.
* Toluene <=> o-Cresol. Toluene + Oxygen + NADH + H+ <=> o-Cresol + NAD+ + H2O (R03560, EC 1.14.13.243). Catalysed by phenol/toluene 2-monooxygenase (NADH) P3/A3: O9K63_12555; phenol/toluene 2-monooxygenase (NADH) P1/A1: O9K63_12545; phenol/toluene 2-monooxygenase (NADH) P2/A2: O9K63_12550; phenol/toluene 2-monooxygenase (NADH) P4/A4: O9K63_12560; phenol/toluene 2-monooxygenase (NADH) P5/A5: O9K63_12565.
* o-Cresol <=> 2,3-Dihydroxytoluene. o-Cresol + Oxygen + NADH + H+ <=> 2,3-Dihydroxytoluene + NAD+ + H2O (R03608, EC 1.14.13.243). Catalysed by phenol/toluene 2-monooxygenase (NADH) P3/A3: O9K63_12555; phenol/toluene 2-monooxygenase (NADH) P1/A1: O9K63_12545; phenol/toluene 2-monooxygenase (NADH) P2/A2: O9K63_12550; phenol/toluene 2-monooxygenase (NADH) P4/A4: O9K63_12560; phenol/toluene 2-monooxygenase (NADH) P5/A5: O9K63_12565.
* D-Gluconic acid <=> 6-Phospho-D-gluconate. ATP + D-Gluconic acid <=> ADP + 6-Phospho-D-gluconate (R01737, EC 2.7.1.12). Catalysed by gluconokinase: O9K63_13385.
* L-Aspartate 4-semialdehyde <=> (2S,4S)-4-Hydroxy-2,3,4,5-tetrahydrodipicolinate. L-Aspartate 4-semialdehyde + Pyruvate <=> (2S,4S)-4-Hydroxy-2,3,4,5-tetrahydrodipicolinate + H2O (R10147, EC 4.3.3.7). Catalysed by 4-hydroxy-tetrahydrodipicolinate synthase: O9K63_03385, dapA (O9K63_06625), O9K63_11595.
* Ectoine <=> 5-Hydroxyectoine. Ectoine + 2-Oxoglutarate + Oxygen <=> 5-Hydroxyectoine + Succinate + CO2 (R08050, EC 1.14.11.55). Catalysed by ectoine hydroxylase: thpD (O9K63_04120).
* Pimeloyl-CoA <=> 6-Carboxyhex-2-enoyl-CoA. Pimeloyl-CoA + NAD+ <=> 6-Carboxyhex-2-enoyl-CoA + NADH + H+ (R05311, EC 1.3.1.62). Catalysed by pimeloyl-CoA dehydrogenase large subunit: O9K63_10570.
* 3-Hydroxypimeloyl-CoA <=> 3-Oxopimeloyl-CoA. 3-Hydroxypimeloyl-CoA + NAD+ <=> 3-Oxopimeloyl-CoA + NADH + H+ (R05305, EC 1.1.1.35). Catalysed by 3-hydroxyacyl-CoA dehydrogenase / enoyl-CoA hydratase / 3-hydroxybutyryl-CoA epimerase: O9K63_12780.
* 3-Oxopimeloyl-CoA <=> Glutaryl-CoA. 3-Oxopimeloyl-CoA + CoA <=> Glutaryl-CoA + Acetyl-CoA (R05586, EC 2.3.1.16). Catalysed by acetyl-CoA acyltransferase: O9K63_15285.
* Ammonia <=> L-Glutamine. ATP + L-Glutamate + Ammonia <=> ADP + Orthophosphate + L-Glutamine (R00253, EC 6.3.1.2). Catalysed by glutamine synthetase: glnA (O9K63_03510), O9K63_05865.
* Acrylic acid <=> Acrylamide. Acrylic acid + Ammonia <=> Acrylamide + H2O (R05551, EC 3.5.1.4). Catalysed by amidase: O9K63_07495, O9K63_09885.
* 3'-Phosphoadenylyl sulfate <=> Adenylyl sulfate. 3'-Phosphoadenylyl sulfate + H2O <=> Adenylyl sulfate + Orthophosphate (R00508, EC 3.1.3.7). Catalysed by 3'(2'), 5'-bisphosphate nucleotidase: O9K63_00395, O9K63_16735.
* Sulfite <=> Sulfate. Sulfite + H2O + 2 Ferricytochrome c <=> Sulfate + 2 Ferrocytochrome c + 2 H+ (R00528, EC 1.8.2.1). Catalysed by sulfite dehydrogenase (cytochrome) subunit A: O9K63_03095.
* O-Succinyl-L-homoserine + Hydrogen sulfide <=> L-Homocysteine + Succinate (R01288, EC 2.5.1.48, 2.5.1.-). Catalysed by cystathionine gamma-synthase: O9K63_01235, O9K63_08450; O-succinylhomoserine sulfhydrylase: O9K63_05930.
* Hydrogen sulfide <=> Polysulfide. n Hydrogen sulfide + n Quinone <=> Polysulfide + n Hydroquinone (R10152, EC 1.8.5.4). Catalysed by sulfide:quinone oxidoreductase: O9K63_11840.
* Thiosulfate <=> Sulfite. Thiosulfate + Cyanide ion <=> Sulfite + Thiocyanate (R01931, EC 2.8.1.1). Catalysed by thiosulfate/3-mercaptopyruvate sulfurtransferase: O9K63_06125.
* D-Glucose 1-phosphate <=> UDP-glucose. UTP + D-Glucose 1-phosphate <=> Diphosphate + UDP-glucose (R00289, EC 2.7.7.9). Catalysed by UTP--glucose-1-phosphate uridylyltransferase: O9K63_14645.
* UDP-glucose <=> UDP-glucuronate. UDP-glucose + H2O + 2 NAD+ <=> UDP-glucuronate + 2 NADH + 2 H+ (R00286, EC 1.1.1.22). Catalysed by UDPglucose 6-dehydrogenase: O9K63_07745.
* O-Phospho-L-serine <=> L-Serine. O-Phospho-L-serine + H2O <=> L-Serine + Orthophosphate (R00582, EC 3.1.3.3). Catalysed by phosphoserine phosphatase: serB (O9K63_04985).
* (R)-Lactate <=> Pyruvate. (R)-Lactate + NAD+ <=> Pyruvate + NADH + H+ (R00704, EC 1.1.1.28). Catalysed by D-lactate dehydrogenase: O9K63_09230.
* Ethanol <=> Acetaldehyde. Ethanol + NADP+ <=> Acetaldehyde + NADPH + H+ (R00746, EC 1.1.1.2). Catalysed by alcohol dehydrogenase (NADP+): O9K63_11535.
* Ethanol <=> Acetaldehyde. Ethanol + NAD+ <=> Acetaldehyde + NADH + H+ (R00754, EC 1.1.1.1). Catalysed by alcohol dehydrogenase, propanol-preferring: O9K63_13145.
* D-Fructose 1-phosphate <=> Glycerone phosphate. D-Fructose 1-phosphate <=> Glycerone phosphate + D-Glyceraldehyde (R02568, EC 4.1.2.13). Catalysed by fructose-bisphosphate aldolase, class II: fbaA.
* alpha-D-Glucose <=> beta-D-Glucose (R01602, EC 5.1.3.3). Catalysed by aldose 1-epimerase: O9K63_14455.
* beta-D-Glucose <=> beta-D-Glucose 6-phosphate. ATP + beta-D-Glucose <=> ADP + beta-D-Glucose 6-phosphate (R01600, EC 2.7.1.2). Catalysed by glucokinase: O9K63_03840, O9K63_03845.
* beta-D-Glucose <=> beta-D-Glucose 6-phosphate. Polyphosphate + beta-D-Glucose <=> Polyphosphate + beta-D-Glucose 6-phosphate (R02187, EC 2.7.1.63). Catalysed by polyphosphate glucokinase: O9K63_05890.
* alpha-D-Glucose <=> alpha-D-Glucose 6-phosphate. ATP + alpha-D-Glucose <=> ADP + alpha-D-Glucose 6-phosphate (R01786, EC 2.7.1.2). Catalysed by glucokinase: O9K63_03840, O9K63_03845.
* alpha-D-Glucose <=> alpha-D-Glucose 6-phosphate. Polyphosphate + alpha-D-Glucose <=> Polyphosphate + alpha-D-Glucose 6-phosphate (R02189, EC 2.7.1.63). Catalysed by polyphosphate glucokinase: O9K63_05890.
* D-Glucose 1-phosphate <=> alpha-D-Glucose 6-phosphate (R00959, EC 5.4.2.2). Catalysed by phosphoglucomutase: pgm (O9K63_10440).
* Butanal <=> Butanoyl-CoA. Butanal + CoA + NAD+ <=> Butanoyl-CoA + NADH + H+ (R01172, EC 1.2.1.10). Catalysed by acetaldehyde dehydrogenase: O9K63_12585.
* Butanoyl-CoA <=> Crotonoyl-CoA. Butanoyl-CoA + NADP+ <=> Crotonoyl-CoA + NADPH + H+ (R09738, EC 1.3.1.86). Catalysed by crotonyl-CoA reductase: ccrA (O9K63_00790).
* myo-Inositol <=> 2,4,6/3,5-Pentahydroxycyclohexanone. myo-Inositol + NAD+ <=> 2,4,6/3,5-Pentahydroxycyclohexanone + NADH + H+ (R01183, EC 1.1.1.18). Catalysed by myo-inositol 2-dehydrogenase / D-chiro-inositol 1-dehydrogenase: O9K63_12015, O9K63_12060, O9K63_12105.
* 2,4,6/3,5-Pentahydroxycyclohexanone <=> 3D-3,5/4-Trihydroxycyclohexane-1,2-dione. 2,4,6/3,5-Pentahydroxycyclohexanone <=> 3D-3,5/4-Trihydroxycyclohexane-1,2-dione + H2O (R02782, EC 4.2.1.44). Catalysed by inosose dehydratase: O9K63_12100.
* 3D-3,5/4-Trihydroxycyclohexane-1,2-dione <=> 5-Deoxy-D-glucuronate. 3D-3,5/4-Trihydroxycyclohexane-1,2-dione + H2O <=> 5-Deoxy-D-glucuronate (R08603, EC 3.7.1.22). Catalysed by 3D-(3,5/4)-trihydroxycyclohexane-1,2-dione acylhydrolase (decyclizing): iolD (O9K63_12080).
* 5-Deoxy-D-glucuronate <=> 2-Deoxy-5-keto-D-gluconic acid (R08503, EC 5.3.1.30). Catalysed by 5-deoxy-glucuronate isomerase: iolB (O9K63_12085).
* 2-Deoxy-5-keto-D-gluconic acid <=> 2-Deoxy-5-keto-D-gluconic acid 6-phosphate. 2-Deoxy-5-keto-D-gluconic acid + ATP <=> 2-Deoxy-5-keto-D-gluconic acid 6-phosphate + ADP (R05661, EC 2.7.1.92). Catalysed by 5-dehydro-2-deoxygluconokinase: iolC (O9K63_12095).
* Benzoyl phosphate <=> Benzoate. Benzoyl phosphate + H2O <=> Benzoate + Orthophosphate (R01421, EC 3.6.1.7). Catalysed by acylphosphatase: O9K63_01310.
* Cholesterol <=> Cholest-4-en-3-one. Cholesterol + Oxygen <=> Cholest-4-en-3-one + Hydrogen peroxide (R01459, EC 1.1.3.6). Catalysed by cholesterol oxidase: O9K63_08205.
* Pyridoxamine <=> Pyridoxal. Pyridoxamine + H2O + Oxygen <=> Pyridoxal + Ammonia + Hydrogen peroxide (R01710, EC 1.4.3.5). Catalysed by pyridoxamine 5'-phosphate oxidase: pdxH (O9K63_14515).
* Pyridoxine <=> Pyridoxal. Pyridoxine + Oxygen <=> Pyridoxal + Hydrogen peroxide (R01711, EC 1.4.3.5). Catalysed by pyridoxamine 5'-phosphate oxidase: pdxH.
* L-Homoserine <=> O-Phospho-L-homoserine. ATP + L-Homoserine <=> ADP + O-Phospho-L-homoserine (R01771, EC 2.7.1.39). Catalysed by homoserine kinase: thrB (O9K63_00625).
* O-Phospho-L-homoserine <=> L-Threonine. O-Phospho-L-homoserine + H2O <=> L-Threonine + Orthophosphate (R01466, EC 4.2.3.1). Catalysed by threonine synthase: thrC (O9K63_00620).
* L-Threonine <=> Glycine. L-Threonine <=> Glycine + Acetaldehyde (R00751, EC 4.1.2.48). Catalysed by threonine aldolase: O9K63_01575.
* L-Homoserine <=> L-Aspartate 4-semialdehyde. L-Homoserine + NAD+ <=> L-Aspartate 4-semialdehyde + NADH + H+ (R01773, EC 1.1.1.3). Catalysed by homoserine dehydrogenase: O9K63_00615.
* L-Homoserine <=> L-Aspartate 4-semialdehyde. L-Homoserine + NADP+ <=> L-Aspartate 4-semialdehyde + NADPH + H+ (R01775, EC 1.1.1.3). Catalysed by homoserine dehydrogenase: O9K63_00615.
* L-Homoserine <=> O-Succinyl-L-homoserine. Succinyl-CoA + L-Homoserine <=> CoA + O-Succinyl-L-homoserine (R01777, EC 2.3.1.46). Catalysed by homoserine O-acetyltransferase/O-succinyltransferase: O9K63_02220.
* 3-Hydroxy-9,10-secoandrosta-1,3,5(10)-triene-9,17-dione <=> 3,4-Dihydroxy-9,10-secoandrosta-1,3,5(10)-triene-9,17-dione. 3-Hydroxy-9,10-secoandrosta-1,3,5(10)-triene-9,17-dione + Reduced FMN + Oxygen <=> 3,4-Dihydroxy-9,10-secoandrosta-1,3,5(10)-triene-9,17-dione + FMN + H2O (R09819, EC 1.14.14.12). Catalysed by 3-hydroxy-9,10-secoandrosta-1,3,5(10)-triene-9,17-dione monooxygenase: O9K63_12445, O9K63_12455.
* N-Succinyl-LL-2,6-diaminoheptanedioate <=> LL-2,6-Diaminoheptanedioate. N-Succinyl-LL-2,6-diaminoheptanedioate + H2O <=> Succinate + LL-2,6-Diaminoheptanedioate (R02734, EC 3.5.1.18). Catalysed by succinyl-diaminopimelate desuccinylase: dapE (O9K63_16125).
* LL-2,6-Diaminoheptanedioate <=> meso-2,6-Diaminoheptanedioate (R02735, EC 5.1.1.7). Catalysed by diaminopimelate epimerase: dapF (O9K63_06430).
* meso-2,6-Diaminoheptanedioate <=> L-Lysine. meso-2,6-Diaminoheptanedioate <=> L-Lysine + CO2 (R00451, EC 4.1.1.20). Catalysed by diaminopimelate decarboxylase: lysA (O9K63_00610).
* D-Fructose <=> D-Fructose 1-phosphate. Protein N(pi)-phospho-L-histidine + D-Fructose <=> Protein histidine + D-Fructose 1-phosphate (R03232, EC 2.7.1.202). Catalysed by fructose PTS system EIIBC or EIIC component: O9K63_08560.
* 2-Carboxy-2,5-dihydro-5-oxofuran-2-acetate <=> 2-Oxo-2,3-dihydrofuran-5-acetate. 2-Carboxy-2,5-dihydro-5-oxofuran-2-acetate <=> 2-Oxo-2,3-dihydrofuran-5-acetate + CO2 (R03470, EC 4.1.1.44). Catalysed by 4-carboxymuconolactone decarboxylase: O9K63_03415.
* D-Allose 6-phosphate <=> D-Allulose 6-phosphate (R09030, EC 5.3.1.6). Catalysed by ribose 5-phosphate isomerase B: O9K63_06985, O9K63_15840.
* 3-Hydroxy-3-(4-methylpent-3-en-1-yl)glutaryl-CoA <=> 7-Methyl-3-oxo-6-octenoyl-CoA. 3-Hydroxy-3-(4-methylpent-3-en-1-yl)glutaryl-CoA <=> 7-Methyl-3-oxo-6-octenoyl-CoA + Acetate (R08090, EC 4.1.3.4). Catalysed by hydroxymethylglutaryl-CoA lyase: O9K63_14440.
* 7-Methyl-3-oxo-6-octenoyl-CoA <=> 5-Methylhex-4-enoyl-CoA + Acetyl-CoA. 7-Methyl-3-oxo-6-octenoyl-CoA + CoA <=> 5-Methylhex-4-enoyl-CoA + Acetyl-CoA (R08091, EC 2.3.1.16). Catalysed by acetyl-CoA acyltransferase: O9K63_15285.
* (2E)-5-Methylhexa-2,4-dienoyl-CoA <=> 3-Hydroxy-5-methylhex-4-enoyl-CoA. (2E)-5-Methylhexa-2,4-dienoyl-CoA + H2O <=> 3-Hydroxy-5-methylhex-4-enoyl-CoA (R08093, EC 4.2.1.17). Catalysed by enoyl-CoA hydratase: O9K63_00905, O9K63_09495; 3-hydroxyacyl-CoA dehydrogenase / enoyl-CoA hydratase / 3-hydroxybutyryl-CoA epimerase: O9K63_12780.
* 3-Hydroxy-5-methylhex-4-enoyl-CoA <=> 5-Methyl-3-oxo-4-hexenoyl-CoA. 3-Hydroxy-5-methylhex-4-enoyl-CoA + NAD+ <=> 5-Methyl-3-oxo-4-hexenoyl-CoA + NADH + H+ (R08094, EC 1.1.1.35). Catalysed by 3-hydroxyacyl-CoA dehydrogenase / enoyl-CoA hydratase / 3-hydroxybutyryl-CoA epimerase: O9K63_12780.
* 5-Methyl-3-oxo-4-hexenoyl-CoA <=> 3-Methylcrotonyl-CoA. 5-Methyl-3-oxo-4-hexenoyl-CoA + CoA <=> 3-Methylcrotonyl-CoA + Acetyl-CoA (R08095, EC 2.3.1.16). Catalysed by acetyl-CoA acyltransferase: O9K63_15285.
* O-Phospho-L-serine <=> 3-Phosphonooxypyruvate. O-Phospho-L-serine + 2-Oxoglutarate <=> 3-Phosphonooxypyruvate + L-Glutamate (R04173, EC 2.6.1.52). Catalysed by phosphoserine aminotransferase: serC (O9K63_14490).
* 2,3,4,5-Tetrahydrodipicolinate <=> (2S,4S)-4-Hydroxy-2,3,4,5-tetrahydrodipicolinate. 2,3,4,5-Tetrahydrodipicolinate + NAD+ + H2O <=> (2S,4S)-4-Hydroxy-2,3,4,5-tetrahydrodipicolinate + NADH + H+ (R04198, EC 1.17.1.8). Catalysed by 4-hydroxy-tetrahydrodipicolinate reductase: dapB (O9K63_06680).
* 2,3,4,5-Tetrahydrodipicolinate <=> (2S,4S)-4-Hydroxy-2,3,4,5-tetrahydrodipicolinate. 2,3,4,5-Tetrahydrodipicolinate + NADP+ + H2O <=> (2S,4S)-4-Hydroxy-2,3,4,5-tetrahydrodipicolinate + NADPH + H+ (R04199, EC 1.17.1.8). Catalysed by 4-hydroxy-tetrahydrodipicolinate reductase: dapB.
* Protoanemonin <=> cis-Acetylacrylate. Protoanemonin + H2O <=> cis-Acetylacrylate (R05510, EC 3.1.1.45). Catalysed by carboxymethylenebutenolidase: O9K63_10535, O9K63_14585.
* 2,3,4,5-Tetrahydrodipicolinate <=> N-Succinyl-2-L-amino-6-oxoheptanedioate. Succinyl-CoA + 2,3,4,5-Tetrahydrodipicolinate + H2O <=> CoA + N-Succinyl-2-L-amino-6-oxoheptanedioate (R04365, EC 2.3.1.117). Catalysed by 2,3,4,5-tetrahydropyridine-2,6-dicarboxylate N-succinyltransferase: dapD (O9K63_16115).
* N-Succinyl-LL-2,6-diaminoheptanedioate <=> N-Succinyl-2-L-amino-6-oxoheptanedioate. N-Succinyl-LL-2,6-diaminoheptanedioate + 2-Oxoglutarate <=> N-Succinyl-2-L-amino-6-oxoheptanedioate + L-Glutamate (R04475, EC 2.6.1.17). Catalysed by acetylornithine/N-succinyldiaminopimelate aminotransferase: O9K63_05755; N-succinyldiaminopimelate aminotransferase: O9K63_01465.
* cis-4-Carboxymethylenebut-2-en-4-olide <=> 2-Maleylacetate. cis-4-Carboxymethylenebut-2-en-4-olide + H2O <=> 2-Maleylacetate (R03893, EC 3.1.1.45). Catalysed by carboxymethylenebutenolidase: O9K63_10535, O9K63_14585.
* 3-Sulfocatechol <=> 2-Hydroxymuconate. 3-Sulfocatechol + Oxygen + H2O <=> 2-Hydroxymuconate + Sulfite (R07795, EC 1.13.11.2). Catalysed by catechol 2,3-dioxygenase: O9K63_12525.
* 1,2-Dichloroethane <=> 2-Chloroethanol. 1,2-Dichloroethane + H2O <=> 2-Chloroethanol + Hydrochloric acid (R05284, EC 3.8.1.5). Catalysed by haloalkane dehalogenase: O9K63_03045.
* Chloroacetic acid <=> Glycolate. Chloroacetic acid + H2O <=> Glycolate + Hydrochloric acid (R05287, EC 3.8.1.2). Catalysed by 2-haloacid dehalogenase: O9K63_00165, O9K63_16505.
* trans-1,3-Dichloropropene <=> trans-3-Chloro-2-propene-1-ol. trans-1,3-Dichloropropene + H2O <=> trans-3-Chloro-2-propene-1-ol + Hydrochloric acid (R05367, EC 3.8.1.5). Catalysed by haloalkane dehalogenase: O9K63_03045.
* trans-3-Chloro-2-propene-1-ol <=> trans-3-Chloroallyl aldehyde. trans-3-Chloro-2-propene-1-ol + NAD+ <=> trans-3-Chloroallyl aldehyde + NADH + H+ (R05233, EC 1.1.1.1). Catalysed by alcohol dehydrogenase, propanol-preferring: O9K63_13145.
* cis-1,3-Dichloropropene <=> cis-3-Chloro-2-propene-1-ol. cis-1,3-Dichloropropene + H2O <=> cis-3-Chloro-2-propene-1-ol + Hydrochloric acid (R05368, EC 3.8.1.5). Catalysed by haloalkane dehalogenase: O9K63_03045.
* cis-3-Chloro-2-propene-1-ol <=> cis-3-Chloroallyl aldehyde. cis-3-Chloro-2-propene-1-ol + NAD+ <=> cis-3-Chloroallyl aldehyde + NADH + H+ (R05234, EC 1.1.1.1). Catalysed by alcohol dehydrogenase, propanol-preferring: O9K63_13145.
* 1,3,4,6-Tetrachloro-1,4-cyclohexadiene <=> 2,4,5-Trichloro-2,5-cyclohexadiene-1-ol. 1,3,4,6-Tetrachloro-1,4-cyclohexadiene + H2O <=> 2,4,5-Trichloro-2,5-cyclohexadiene-1-ol + Hydrochloric acid (R05369, EC 3.8.1.5). Catalysed by haloalkane dehalogenase: O9K63_03045.
* 2,4,5-Trichloro-2,5-cyclohexadiene-1-ol <=> 2,5-Dichloro-2,5-cyclohexadiene-1,4-diol. 2,4,5-Trichloro-2,5-cyclohexadiene-1-ol + H2O <=> 2,5-Dichloro-2,5-cyclohexadiene-1,4-diol + Hydrochloric acid (R05370, EC 3.8.1.5). Catalysed by haloalkane dehalogenase: O9K63_03045.
* 3-Vinylcatechol <=> 2-Hydroxy-6-oxoocta-2,4,7-trienoate. 3-Vinylcatechol + Oxygen <=> 2-Hydroxy-6-oxoocta-2,4,7-trienoate (R05404, EC 1.13.11.2). Catalysed by catechol 2,3-dioxygenase: O9K63_12525.
* 2-Hydroxy-6-oxoocta-2,4,7-trienoate <=> 2-Hydroxy-2,4-pentadienoate + Acrylic acid. 2-Hydroxy-6-oxoocta-2,4,7-trienoate + H2O <=> 2-Hydroxy-2,4-pentadienoate + Acrylic acid (R05362, EC 3.7.1.9). Catalysed by 2-hydroxymuconate-semialdehyde hydrolase: O9K63_12420, O9K63_12650.
* Benzoylacetyl-CoA <=> Benzoyl-CoA. Benzoylacetyl-CoA + CoA <=> Benzoyl-CoA + Acetyl-CoA (R05506, EC 2.3.1.16). Catalysed by acetyl-CoA acyltransferase: O9K63_15285.
* 3-(2,3-Dihydroxyphenyl)propanoate <=> 2-Hydroxy-6-oxonona-2,4-diene-1,9-dioate. 3-(2,3-Dihydroxyphenyl)propanoate + Oxygen <=> 2-Hydroxy-6-oxonona-2,4-diene-1,9-dioate (R04376, EC 1.13.11.16). Catalysed by 2,3-dihydroxyphenylpropionate 1,2-dioxygenase: O9K63_02930.
* 3-(3-Hydroxyphenyl)propanoic acid <=> 3-(2,3-Dihydroxyphenyl)propanoate. 3-(3-Hydroxyphenyl)propanoic acid + Oxygen + NADH + H+ <=> 3-(2,3-Dihydroxyphenyl)propanoate + H2O + NAD+ (R06786, EC 1.14.13.127). Catalysed by 3-(3-hydroxy-phenyl)propionate hydroxylase: O9K63_02935.
* Phenylpropanoate <=> cis-3-(Carboxy-ethyl)-3,5-cyclo-hexadiene-1,2-diol. Phenylpropanoate + Oxygen + NADH + H+ <=> cis-3-(Carboxy-ethyl)-3,5-cyclo-hexadiene-1,2-diol + NAD+ (R06782, EC 1.14.12.19). Catalysed by 3-phenylpropionate/trans-cinnamate dioxygenase ferredoxin reductase component: O9K63_12030, O9K63_13445; 3-phenylpropionate/trans-cinnamate dioxygenase ferredoxin component: O9K63_05070, O9K63_13435.
* 4-Chlorocatechol <=> 5-Chloro-2-hydroxymuconic semialdehyde. 4-Chlorocatechol + Oxygen <=> 5-Chloro-2-hydroxymuconic semialdehyde (R05406, EC 1.13.11.2). Catalysed by catechol 2,3-dioxygenase: O9K63_12525.
* cis-2-Chloro-4-carboxymethylenebut-2-en-1,4-olide <=> 2-Chloromaleylacetate. cis-2-Chloro-4-carboxymethylenebut-2-en-1,4-olide + H2O <=> 2-Chloromaleylacetate (R05511, EC 3.1.1.45). Catalysed by carboxymethylenebutenolidase: O9K63_10535, O9K63_14585.
* trans-4-Carboxymethylenebut-2-en-4-olide <=> 2-Maleylacetate. trans-4-Carboxymethylenebut-2-en-4-olide + H2O <=> 2-Maleylacetate (R06838, EC 3.1.1.45). Catalysed by carboxymethylenebutenolidase: O9K63_10535, O9K63_14585.
* Phenanthrene-3,4-diol <=> 2-Hydroxy-2H-benzo[h]chromene-2-carboxylate. Phenanthrene-3,4-diol + Oxygen <=> 2-Hydroxy-2H-benzo[h]chromene-2-carboxylate (R05650, EC 1.13.11.-). Catalysed by extradiol dioxygenase: O9K63_12460.
* 2,5-Dichloro-carboxymethylenebut-2-en-4-olide <=> 2,5-Dichloro-4-oxohex-2-enedioate. 2,5-Dichloro-carboxymethylenebut-2-en-4-olide + H2O <=> 2,5-Dichloro-4-oxohex-2-enedioate (R06835, EC 3.1.1.45). Catalysed by carboxymethylenebutenolidase: O9K63_10535, O9K63_14585.
* 1-Hydroxymethylnaphthalene <=> 1-Naphthaldehyde. 1-Hydroxymethylnaphthalene + NAD+ <=> 1-Naphthaldehyde + NADH + H+ (R06917, EC 1.1.1.1). Catalysed by alcohol dehydrogenase, propanol-preferring: O9K63_13145.
* (2-Naphthyl)methanol <=> 2-Naphthaldehyde. (2-Naphthyl)methanol + NAD+ <=> 2-Naphthaldehyde + NADH + H+ (R06927, EC 1.1.1.1). Catalysed by alcohol dehydrogenase, propanol-preferring: O9K63_13145.
* 2-Phenylacetamide <=> Phenylacetic acid. 2-Phenylacetamide + H2O <=> Phenylacetic acid + Ammonia (R02540, EC 3.5.1.4). Catalysed by amidase: O9K63_07495, O9K63_09885.
* beta-1,2,3,4,5,6-Hexachlorocyclohexane <=> beta-2,3,4,5,6-Pentachlorocyclohexanol. beta-1,2,3,4,5,6-Hexachlorocyclohexane + H2O <=> beta-2,3,4,5,6-Pentachlorocyclohexanol + Hydrochloric acid (R07669, EC 3.8.1.5). Catalysed by haloalkane dehalogenase: O9K63_03045.
* beta-2,3,4,5,6-Pentachlorocyclohexanol <=> beta-2,3,5,6-Tetrachloro-1,4-cyclohexanediol. beta-2,3,4,5,6-Pentachlorocyclohexanol + H2O <=> beta-2,3,5,6-Tetrachloro-1,4-cyclohexanediol + Hydrochloric acid (R07670, EC 3.8.1.5). Catalysed by haloalkane dehalogenase: O9K63_03045.
* Thiobenzamide <=> Thiobenzamide S-oxide. Thiobenzamide + Oxygen + NADPH + H+ <=> Thiobenzamide S-oxide + NADP+ + H2O (R07836, EC 1.14.13.-). Catalysed by monooxygenase: O9K63_11030.
* Thiobenzamide S-oxide <=> Thiobenzamide S,S-dioxide. Thiobenzamide S-oxide + NADPH + H+ + Oxygen <=> Thiobenzamide S,S-dioxide + NADP+ + H2O (R07837, EC 1.14.13.-). Catalysed by monooxygenase: O9K63_11030.
* Benzamide <=> Benzoate. Benzamide + H2O <=> Benzoate + Ammonia (R05590, EC 3.5.1.4). Catalysed by amidase: O9K63_07495, O9K63_09885.
* 5-Fluoromuconolactone <=> 2-Maleylacetate. 5-Fluoromuconolactone + H2O <=> 2-Maleylacetate + Hydrofluoric acid (R08120, EC 3.1.1.45). Catalysed by carboxymethylenebutenolidase: O9K63_10535, O9K63_14585.
* 4-Fluoromuconolactone <=> 2-Maleylacetate. 4-Fluoromuconolactone + H2O <=> 2-Maleylacetate + Hydrofluoric acid (R08121, EC 3.1.1.45). Catalysed by carboxymethylenebutenolidase: O9K63_10535, O9K63_14585.
* 2,3,5-Trichlorodienelactone <=> 2,3,5-Trichloromaleylacetate. 2,3,5-Trichlorodienelactone + H2O <=> 2,3,5-Trichloromaleylacetate (R09136, EC 3.1.1.45). Catalysed by carboxymethylenebutenolidase: O9K63_10535, O9K63_14585.
* 3-Chloro-2-methyldienelactone <=> 3-Chloro-2-methylmaleylacetate. 3-Chloro-2-methyldienelactone + H2O <=> 3-Chloro-2-methylmaleylacetate (R09220, EC 3.1.1.45). Catalysed by carboxymethylenebutenolidase: O9K63_10535, O9K63_14585.
* 2-Chloro-5-methyl-cis-dienelactone <=> 2-Chloro-5-methylmaleylacetate. 2-Chloro-5-methyl-cis-dienelactone + H2O <=> 2-Chloro-5-methylmaleylacetate (R09222, EC 3.1.1.45). Catalysed by carboxymethylenebutenolidase: O9K63_10535, O9K63_14585.
* 1D-chiro-Inositol <=> 1-Keto-D-chiro-inositol. 1D-chiro-Inositol + NAD+ <=> 1-Keto-D-chiro-inositol + NADH + H+ (R09951, EC 1.1.1.369). Catalysed by myo-inositol 2-dehydrogenase / D-chiro-inositol 1-dehydrogenase: O9K63_12015, O9K63_12060, O9K63_12105.
* Methanesulfonic acid <=> Sulfite. Methanesulfonic acid + Reduced FMN + Oxygen <=> FMN + Sulfite + H2O + Formaldehyde (R10206, EC 1.14.14.34, 1.14.14.5). Catalysed by FMN reductase: O9K63_12960.
* 3,24-Dioxocholest-4-en-26-oyl-CoA <=> 3-Oxochol-4-en-24-oyl-CoA. 3,24-Dioxocholest-4-en-26-oyl-CoA + CoA <=> 3-Oxochol-4-en-24-oyl-CoA + Propanoyl-CoA (R13467, EC 2.3.1.16). Catalysed by acetyl-CoA acyltransferase: O9K63_15285.
* 3,22-Dioxochol-4-en-24-oyl-CoA <=> 3-Oxopregnene-20-carboxyl-CoA. 3,22-Dioxochol-4-en-24-oyl-CoA + CoA <=> 3-Oxopregnene-20-carboxyl-CoA + Acetyl-CoA (R13471, EC 2.3.1.16). Catalysed by acetyl-CoA acyltransferase: O9K63_15285.
* 3-[(3aS,4S,5R,7aS)-5-Hydroxy-7a-methyl-1-oxooctahydro-1H-inden-4-yl]-3-oxopropanoyl-CoA <=> (3aS,4S,5R,7aS)-5-Hydroxy-7a-methyl-1-oxooctahydro-1H-indene-4-carboxyl-CoA + Acetyl-CoA. 3-[(3aS,4S,5R,7aS)-5-Hydroxy-7a-methyl-1-oxooctahydro-1H-inden-4-yl]-3-oxopropanoyl-CoA + CoA <=> (3aS,4S,5R,7aS)-5-Hydroxy-7a-methyl-1-oxooctahydro-1H-indene-4-carboxyl-CoA + Acetyl-CoA (R13479, EC 2.3.1.16). Catalysed by acetyl-CoA acyltransferase: O9K63_15285.
* 9-Carboxy-6-methyl-3,7-dioxononanoyl-CoA <=> 7-Carboxy-4-methyl-5-oxoheptanoyl-CoA. 9-Carboxy-6-methyl-3,7-dioxononanoyl-CoA + CoA <=> 7-Carboxy-4-methyl-5-oxoheptanoyl-CoA + Acetyl-CoA (R13483, EC 2.3.1.16). Catalysed by acetyl-CoA acyltransferase: O9K63_15285.

Other genes on the map:
* sfnG (O9K63_04685): dimethyl sulfone monooxygenase SfnG [K17228; EC 1.14.14.35]

Modules complete in this genome:
* Ectoine biosynthesis, aspartate => ectoine (M00033)
* Pentose phosphate pathway (Pentose phosphate cycle) (M00004)
* Pentose phosphate pathway, oxidative phase, glucose-6P => ribulose-5P (M00006)
* Pentose phosphate pathway, non-oxidative phase, fructose-6P => ribose-5P (M00007)
* Trans-cinnamate degradation, trans-cinnamate => acetyl-CoA (M00545)
* Dissimilatory nitrate reduction, nitrate => ammonia (M00530)
* Catechol meta-cleavage, catechol => acetyl-CoA / 4-methylcatechol => propanoyl-CoA (M00569)

Related pathways:
* Glycolysis / Gluconeogenesis; Citrate cycle (TCA cycle); Pentose phosphate pathway; Fructose and mannose metabolism; Purine metabolism; Glycine, serine and threonine metabolism; Lysine biosynthesis; Lysine degradation; Tyrosine metabolism; Phenylalanine metabolism; Chlorocyclohexane and chlorobenzene degradation; Benzoate degradation; Fluorobenzoate degradation; Inositol phosphate metabolism; Pyruvate metabolism; Dioxin degradation; Xylene degradation; Toluene degradation; Chloroalkane and chloroalkene degradation; Aminobenzoate degradation; Glyoxylate and dicarboxylate metabolism; Styrene degradation; Methane metabolism; Carbon fixation by Calvin cycle; Other carbon fixation pathways; Vitamin B6 metabolism; Nicotinate and nicotinamide metabolism; Limonene degradation; Pinene, camphor and geraniol degradation; Nitrogen metabolism; Sulfur metabolism; Caprolactam degradation; Steroid degradation
